One subsystem of P3_G8 (Mvgnu/glyclact), a genome-scale metabolic model of an organism or community that the file does not name: 4 reactions and 1 gene.
The model file names no subsystems; reactions are grouped by the subsystem or pathway that their identifiers have in BiGG, VMH, KEGG or MetaCyc, so a group may be only a fragment of its pathway.

- H2O + Xylan (4 backbone units, 1 glcur side chain) <-> D-Glucuronate + Xylotetraose in the cytosol. Alpha-glucuronidase, de-branching xylan, no gene assigned. MetaNetX MNXR100232.
- 3 H2O + Xylotetraose <-> 4 D-Xylose in the cytosol. Exo-xylosidase, encoded by MAJGOJGM_04651. MetaNetX MNXR105258.
- 2 H2O + Xylotriose <-> 3 D-Xylose in the cytosol. Exo-xylosidase, encoded by MAJGOJGM_04651. MetaNetX MNXR105259.
- H2O + Xylobiose <-> 2 D-Xylose in the cytosol. Exo-xylosidase, encoded by MAJGOJGM_04651. MetaNetX MNXR105260.

Subsystem: Xylan Metabolism